# Cardiolipin Biosynthesis CL(10:0/12:0/a-13:0/a-21:0) (SMP0176689, PW178381)

Organism: Homo sapiens
Category: Metabolite Pathway / Metabolic

## Reactions among these elements
1. Dihydroxyacetone phosphate + NADH => Glycerol 3-phosphate + NAD; catalyst: Glycerol-3-phosphate dehydrogenase [NAD(+)], cytoplasmic (GPD1)
2. Decanoyl-CoA + Glycerol 3-phosphate => Coenzyme A + LysoPA(10:0/0:0); catalyst: Glycerol-3-phosphate acyltransferase (GPAM), glycerol-3-phosphate acyltransferase
3. LysoPA(10:0/0:0) + Lauroyl-CoA => Coenzyme A + PA(10:0/12:0); catalyst: 1-Acyl-sn-glycerol-3-phosphate acyltransferase epsilon

## Proteins
Glycerol-3-phosphate dehydrogenase [NAD(+)], cytoplasmic (GPD1, P21695); 1-Acyl-sn-glycerol-3-phosphate acyltransferase epsilon (AGPAT5, Q9NUQ2); Phosphatidate cytidylyltransferase 2 (CDS2, O95674); CDP-diacylglycerol--glycerol-3-phosphate 3-phosphatidyltransferase, mitochondrial (PGS1, Q32NB8); Phosphatidylglycerophosphatase and protein-tyrosine phosphatase 1 (PTPMT1, Q8WUK0); Cardiolipin synthase (CRLS1, Q9UJA2); Glycerol-3-phosphate acyltransferase

## Genes in the diagram
GPAM

## Metabolites
CDP-DG(10:0/12:0); CDP-DG(a-13:0/a-21:0); Coenzyme A; Cytidine monophosphate; Cytidine triphosphate; Decanoyl-CoA; Dihydroxyacetone phosphate; Glycerol 3-phosphate; Hydrogen Ion; Lauroyl-CoA; LysoPA(10:0/0:0); NAD; NADH; PA(10:0/12:0); PG(16:0/16:0); PGP(10:0/12:0); Phosphate; Pyrophosphate; Water

## Summary
Cardiolipin (CL) is an important component of the inner mitochondrial membrane where it constitutes about 20% of the total lipid composition. It is essential for the optimal function of numerous enzymes that are involved in mitochondrial energy metabolism (Wikipedia). Cardiolipin biosynthesis occurs mainly in the mitochondria, but there also exists an alternative synthesis route for CDP-diacylglycerol that takes place in the endoplasmic reticulum. This second route may supplement this pathway. All membrane-localized enzymes are coloured dark green in the image. First, dihydroxyacetone phosphate (or glycerone phosphate) from glycolysis is used by the cytosolic enzyme glycerol-3-phosphate dehydrogenase [NAD(+)] to synthesize sn-glycerol 3-phosphate. Second, the mitochondrial outer membrane enzyme glycerol-3-phosphate acyltransferase esterifies an acyl-group to the sn-1 position of sn-glycerol 3-phosphate to form 1-acyl-sn-glycerol 3-phosphate (lysophosphatidic acid or LPA). Third, the enzyme 1-acyl-sn-glycerol-3-phosphate acyltransferase converts LPA into phosphatidic acid (PA or 1,2-diacyl-sn-glycerol 3-phosphate) by esterifying an acyl-group to the sn-2 position of the glycerol backbone. PA is then transferred to the inner mitochondrial membrane to continue cardiolipin synthesis. Fourth, magnesium-dependent phosphatidate cytidylyltransferase catalyzes the conversion of PA into CDP-diacylglycerol. Fifth, CDP-diacylglycerol--glycerol-3-phosphate 3-phosphatidyltransferase synthesizes phosphatidylglycerophosphate (PGP). Sixth, phosphatidylglycerophosphatase and protein-tyrosine phosphatase dephosphorylates PGP to form phosphatidylglycerol (PG). Last, cardiolipin synthase catalyzes the synthesis of cardiolipin by transferring a phosphatidyl group from a second CDP-diacylglycerol to PG. It requires a divalent metal cation cofactor.

## References
PMID 16678169, PMID 21173190, PMID 22409430, PMID 18238778, PMID 16460752, PMID 24549054, PMID 7772607, PMID 14702039, PMID 17974005